One subsystem of EMBL GEMs Campylobacter ureolyticus RIGS 9880, a genome-scale metabolic model of Campylobacter ureolyticus RIGS 9880: 9 reactions and 6 genes.
The model file names no subsystems; reactions are grouped by the subsystem or pathway that their identifiers have in BiGG, VMH, KEGG or MetaCyc, so a group may be only a fragment of its pathway.

1. Histidinol-phosphatase, EC 3.1.3.15
   H2O + L-Histidinol phosphate -> L-Histidinol + Phosphate  (cytosol)

2. Histidinol dehydrogenase, EC 1.1.1.23
   H2O + L-Histidinol + 2 NAD+ -> 3 H+ + L-Histidine + 2 NADH  (cytosol)
   Genes: WP_050335297.1

3. Phosphoribosylpyrophosphate synthetase, EC 2.7.6.1
   ATP + Alpha-D-Ribose 5-phosphate <-> AMP + H+ + 5-Phospho-alpha-D-ribose 1-diphosphate  (cytosol)
   Genes: WP_050333679.1

4. ATP phosphoribosyltransferase, EC 2.4.2.17
   ATP + 5-Phospho-alpha-D-ribose 1-diphosphate -> Diphosphate + 1-(5-Phosphoribosyl)-ATP  (cytosol)
   Genes: WP_050335607.1

5. Phosphoribosyl-ATP pyrophosphatase, EC 3.6.1.31
   H2O + 1-(5-Phosphoribosyl)-ATP -> H+ + Diphosphate + 1-(5-Phosphoribosyl)-AMP  (cytosol)
   Genes: WP_050333351.1

6. Phosphoribosyl-AMP cyclohydrolase, EC 3.5.4.19
   H2O + 1-(5-Phosphoribosyl)-AMP -> 1-(5-Phosphoribosyl)-5-[(5-phosphoribosylamino)methylideneamino]imidazole-4-carboxamide  (cytosol)
   Genes: WP_050333351.1

7. 1-(5-phosphoribosyl)-5-[(5-phosphoribosylamino)methylideneamino)imidazole-4-carboxamide isomerase, EC 5.3.1.16
   1-(5-Phosphoribosyl)-5-[(5-phosphoribosylamino)methylideneamino]imidazole-4-carboxamide <-> 5-[(5-phospho-1-deoxyribulos-1-ylamino)methylideneamino]-1-(5-phosphoribosyl)imidazole-4-carboxamide  (cytosol)
   Genes: WP_050335571.1

8. Imidazole-glycerol-3-phosphate synthase, EC 4.1.3.-
   L-Glutamine + 5-[(5-phospho-1-deoxyribulos-1-ylamino)methylideneamino]-1-(5-phosphoribosyl)imidazole-4-carboxamide -> 5-Amino-1-(5-Phospho-D-ribosyl)imidazole-4-carboxamide + D-erythro-1-(Imidazol-4-yl)glycerol 3-phosphate + L-Glutamate + H+  (cytosol)

9. Imidazoleglycerol-phosphate dehydratase, EC 4.2.1.19
   D-erythro-1-(Imidazol-4-yl)glycerol 3-phosphate -> H2O + 3-(Imidazol-4-yl)-2-oxopropyl phosphate  (cytosol)
   Genes: WP_024962803.1

Subsystem: Histidine metabolism